One subsystem of 939_or_mb1_mdr_rdr_dp_mb2_lib_bz_fix (JorgeAEP/JorgeEspejel_MasterThesis), a genome-scale metabolic model of an organism or community that the file does not name: 208 reactions and 185 genes (part 2 of 2).
The model file names no subsystems; reactions are grouped by the subsystem or pathway that their identifiers have in BiGG, VMH, KEGG or MetaCyc, so a group may be only a fragment of its pathway.

reaction | equation | compartment | EC | gene rule | PMID
Nitrate transport via ABC system (periplasm) | ATP [cytosol] + H2O [cytosol] + Nitrate [periplasm] → ADP [cytosol] + H+ [cytosol] + Nitrate [cytosol] + Phosphate [cytosol] | several | 3.6.3.26 | GFFONJ_00375 or GFFONJ_02561 | -
Nitrate transport in via proton symport (periplasm) | H+ [periplasm] + Nitrate [periplasm] → H+ [cytosol] + Nitrate [cytosol] | several | - | GFFONJ_01904 | -
Oxalate:Formate antiporter (periplasm) | Formate [cytosol] + Oxalate [periplasm] ⇌ Formate [periplasm] + Oxalate [cytosol] | several | - | GFFONJ_03415 | -
Phosphatidate transport via ABC system (n-C12:0, periplasm) | ATP [cytosol] + H2O [cytosol] + 1,2-didodecanoyl-sn-glycerol 3-phosphate [cytosol] → ADP [cytosol] + H+ [cytosol] + 1,2-didodecanoyl-sn-glycerol 3-phosphate [periplasm] + Phosphate [cytosol] | several | - | GFFONJ_01684 or GFFONJ_03343 | -
Phosphatidate transport via ABC system (n-C14:0, periplasm) | ATP [cytosol] + H2O [cytosol] + 1,2-ditetradecanoyl-sn-glycerol 3-phosphate [cytosol] → ADP [cytosol] + H+ [cytosol] + 1,2-ditetradecanoyl-sn-glycerol 3-phosphate [periplasm] + Phosphate [cytosol] | several | - | GFFONJ_01684 or GFFONJ_03343 | -
Phosphatidate transport via ABC system (n-C14:1, periplasm) | ATP [cytosol] + H2O [cytosol] + 1,2-ditetradec-7-enoyl-sn-glycerol 3-phosphate [cytosol] → ADP [cytosol] + H+ [cytosol] + 1,2-ditetradec-7-enoyl-sn-glycerol 3-phosphate [periplasm] + Phosphate [cytosol] | several | - | GFFONJ_01684 or GFFONJ_03343 | -
Phosphatidate transport via ABC system (n-C16:0, periplasm) | ATP [cytosol] + H2O [cytosol] + 1,2-dihexadecanoyl-sn-glycerol 3-phosphate [cytosol] → ADP [cytosol] + H+ [cytosol] + 1,2-dihexadecanoyl-sn-glycerol 3-phosphate [periplasm] + Phosphate [cytosol] | several | - | GFFONJ_01684 or GFFONJ_03343 | -
Phosphatidate transport via ABC system (n-C16:1, periplasm) | ATP [cytosol] + H2O [cytosol] + 1,2-dihexadec-9-enoyl-sn-glycerol 3-phosphate [cytosol] → ADP [cytosol] + H+ [cytosol] + 1,2-dihexadec-9-enoyl-sn-glycerol 3-phosphate [periplasm] + Phosphate [cytosol] | several | - | GFFONJ_01684 or GFFONJ_03343 | -
Phosphatidate transport via ABC system (n-C18:0, periplasm) | ATP [cytosol] + H2O [cytosol] + 1,2-dioctadecanoyl-sn-glycerol 3-phosphate [cytosol] → ADP [cytosol] + H+ [cytosol] + 1,2-dioctadecanoyl-sn-glycerol 3-phosphate [periplasm] + Phosphate [cytosol] | several | - | GFFONJ_01684 or GFFONJ_03343 | -
Phosphatidate transport via ABC system (n-C18:1, periplasm) | ATP [cytosol] + H2O [cytosol] + 1,2-dioctadec-11-enoyl-sn-glycerol 3-phosphate [cytosol] → ADP [cytosol] + H+ [cytosol] + 1,2-dioctadec-11-enoyl-sn-glycerol 3-phosphate [periplasm] + Phosphate [cytosol] | several | - | GFFONJ_01684 or GFFONJ_03343 | -
Phosphatidylethanolamine transport via ABC system (n-C16:0, periplasm) | ATP [cytosol] + H2O [cytosol] + Phosphatidylethanolamine (dihexadecanoyl, n-C16:0) [cytosol] → ADP [cytosol] + H+ [cytosol] + Phosphatidylethanolamine (dihexadecanoyl, n-C16:0) [periplasm] + Phosphate [cytosol] | several | - | GFFONJ_01684 or GFFONJ_03343 | -
Phosphatidylethanolamine transport via ABC system (n-C16:1, periplasm) | ATP [cytosol] + H2O [cytosol] + Phosphatidylethanolamine (dihexadec-9enoyl, n-C16:1) [cytosol] → ADP [cytosol] + H+ [cytosol] + Phosphatidylethanolamine (dihexadec-9enoyl, n-C16:1) [periplasm] + Phosphate [cytosol] | several | - | GFFONJ_01684 or GFFONJ_03343 | -
Phosphatidylethanolamine transport via ABC system (n-C18:1, periplasm) | ATP [cytosol] + H2O [cytosol] + Phosphatidylethanolamine (dioctadec-11-enoyl, n-C18:1) [cytosol] → ADP [cytosol] + H+ [cytosol] + Phosphatidylethanolamine (dioctadec-11-enoyl, n-C18:1) [periplasm] + Phosphate [cytosol] | several | - | GFFONJ_01684 or GFFONJ_03343 | -
Phosphatidylglycerol transport via ABC system (n-C12:0, periplasm) | ATP [cytosol] + H2O [cytosol] + Phosphatidylglycerol (didodecanoyl, n-C12:0) [cytosol] → ADP [cytosol] + H+ [cytosol] + Phosphatidylglycerol (didodecanoyl, n-C12:0) [periplasm] + Phosphate [cytosol] | several | - | GFFONJ_01684 or GFFONJ_03343 | -
Phosphatidylglycerol transport via ABC system (n-C14:0, periplasm) | ATP [cytosol] + H2O [cytosol] + Phosphatidylglycerol (ditetradecanoyl, n-C14:0) [cytosol] → ADP [cytosol] + H+ [cytosol] + Phosphatidylglycerol (ditetradecanoyl, n-C14:0) [periplasm] + Phosphate [cytosol] | several | - | GFFONJ_01684 or GFFONJ_03343 | -
Phosphatidylglycerol transport via ABC system (n-C14:1, periplasm) | ATP [cytosol] + H2O [cytosol] + Phosphatidylglycerol (ditetradec-7-enoyl, n-C14:1) [cytosol] → ADP [cytosol] + H+ [cytosol] + Phosphatidylglycerol (ditetradec-7-enoyl, n-C14:1) [periplasm] + Phosphate [cytosol] | several | - | GFFONJ_01684 or GFFONJ_03343 | -
Phosphatidylglycerol transport via ABC system (n-C16:0, periplasm) | ATP [cytosol] + H2O [cytosol] + Phosphatidylglycerol (dihexadecanoyl, n-C16:0) [cytosol] → ADP [cytosol] + H+ [cytosol] + Phosphatidylglycerol (dihexadecanoyl, n-C16:0) [periplasm] + Phosphate [cytosol] | several | - | GFFONJ_01684 or GFFONJ_03343 | -
Phosphatidylglycerol transport via ABC system (n-C16:1, periplasm) | ATP [cytosol] + H2O [cytosol] + Phosphatidylglycerol (dihexadec-9-enoyl, n-C16:1) [cytosol] → ADP [cytosol] + H+ [cytosol] + Phosphatidylglycerol (dihexadec-9-enoyl, n-C16:1) [periplasm] + Phosphate [cytosol] | several | - | GFFONJ_01684 or GFFONJ_03343 | -
Phosphatidylglycerol transport via ABC system (n-C18:0, periplasm) | ATP [cytosol] + H2O [cytosol] + Phosphatidylglycerol (dioctadecanoyl, n-C18:0) [cytosol] → ADP [cytosol] + H+ [cytosol] + Phosphatidylglycerol (dioctadecanoyl, n-C18:0) [periplasm] + Phosphate [cytosol] | several | - | GFFONJ_01684 or GFFONJ_03343 | -
Phosphatidylglycerol transport via ABC system (n-C18:1, periplasm) | ATP [cytosol] + H2O [cytosol] + Phosphatidylglycerol (dioctadec-11-enoyl, n-C18:1) [cytosol] → ADP [cytosol] + H+ [cytosol] + Phosphatidylglycerol (dioctadec-11-enoyl, n-C18:1) [periplasm] + Phosphate [cytosol] | several | - | GFFONJ_01684 or GFFONJ_03343 | -
Phosphatidylglycerophosphate transport via ABC system (n-C12:0, periplasm) | ATP [cytosol] + H2O [cytosol] + Phosphatidylglycerophosphate (didodecanoyl, n-C12:0) [cytosol] → ADP [cytosol] + H+ [cytosol] + Phosphatidylglycerophosphate (didodecanoyl, n-C12:0) [periplasm] + Phosphate [cytosol] | several | - | GFFONJ_01684 or GFFONJ_03343 | -
Phosphatidylglycerophosphate transport via ABC system (n-C14:0, periplasm) | ATP [cytosol] + H2O [cytosol] + Phosphatidylglycerophosphate (ditetradecanoyl, n-C14:0) [cytosol] → ADP [cytosol] + H+ [cytosol] + Phosphatidylglycerophosphate (ditetradecanoyl, n-C14:0) [periplasm] + Phosphate [cytosol] | several | - | GFFONJ_01684 or GFFONJ_03343 | -
Phosphatidylglycerophosphate transport via ABC system (n-C14:1, periplasm) | ATP [cytosol] + H2O [cytosol] + Phosphatidylglycerophosphate (ditetradec-7-enoyl, n-C14:1) [cytosol] → ADP [cytosol] + H+ [cytosol] + Phosphatidylglycerophosphate (ditetradec-7-enoyl, n-C14:1) [periplasm] + Phosphate [cytosol] | several | - | GFFONJ_01684 or GFFONJ_03343 | -
Phosphatidylglycerophosphate transport via ABC system (n-C16:0, periplasm) | ATP [cytosol] + H2O [cytosol] + Phosphatidylglycerophosphate (dihexadecanoyl, n-C16:0) [cytosol] → ADP [cytosol] + H+ [cytosol] + Phosphatidylglycerophosphate (dihexadecanoyl, n-C16:0) [periplasm] + Phosphate [cytosol] | several | - | GFFONJ_01684 or GFFONJ_03343 | -
Phosphatidylglycerophosphate transport via ABC system (n-C16:1, periplasm) | ATP [cytosol] + H2O [cytosol] + Phosphatidylglycerophosphate (dihexadec-9-enoyl, n-C16:1) [cytosol] → ADP [cytosol] + H+ [cytosol] + Phosphatidylglycerophosphate (dihexadec-9-enoyl, n-C16:1) [periplasm] + Phosphate [cytosol] | several | - | GFFONJ_01684 or GFFONJ_03343 | -
Phosphatidylglycerophosphate transport via ABC system (n-C18:0, periplasm) | ATP [cytosol] + H2O [cytosol] + Phosphatidylglycerophosphate (dioctadecanoyl, n-C18:0) [cytosol] → ADP [cytosol] + H+ [cytosol] + Phosphatidylglycerophosphate (dioctadecanoyl, n-C18:0) [periplasm] + Phosphate [cytosol] | several | - | GFFONJ_01684 or GFFONJ_03343 | -
Phosphatidylglycerophosphate transport via ABC system (n-C18:1, periplasm) | ATP [cytosol] + H2O [cytosol] + Phosphatidylglycerophosphate (dioctadec-11-enoyl, n-C18:1) [cytosol] → ADP [cytosol] + H+ [cytosol] + Phosphatidylglycerophosphate (dioctadec-11-enoyl, n-C18:1) [periplasm] + Phosphate [cytosol] | several | - | GFFONJ_01684 or GFFONJ_03343 | -
Phosphate transport in via three Na+ symporter (periplasm) | 3 Sodium [periplasm] + Phosphate [periplasm] → 3 Sodium [cytosol] + Phosphate [cytosol] | several | - | GFFONJ_02459 | -
Inorganic diphosphatase (one proton translocation) (periplasm) | H2O [cytosol] + Diphosphate [cytosol] → H+ [periplasm] + 2 Phosphate [cytosol] | several | 3.6.1.1 | GFFONJ_01290 | -
H+/Propionate symporter (periplasm) | H+ [periplasm] + Propionate (n-C3:0) [periplasm] → H+ [cytosol] + Propionate (n-C3:0) [cytosol] | several | - | - | -
Propanol transport in via proton symport (periplasm) | H+ [periplasm] + 1-Propanol [periplasm] → H+ [cytosol] + 1-Propanol [cytosol] | several | - | - | -
L-Prolinylglycine (Pro-Gly) transport via ABC system (periplasm) | ATP [cytosol] + H2O [cytosol] + L-Prolinylglycine [periplasm] → ADP [cytosol] + H+ [cytosol] + Phosphate [cytosol] + L-Prolinylglycine [cytosol] | several | - | (GFFONJ_00583 and GFFONJ_00656 and GFFONJ_00658 and GFFONJ_00660) or (GFFONJ_00583 and GFFONJ_00657 and GFFONJ_00658 and GFFONJ_00660) or (GFFONJ_00583 and GFFONJ_00585 and GFFONJ_00657 and GFFONJ_00658 and GFFONJ_00660) or (GFFONJ_00583 and GFFONJ_00656 and GFFONJ_00657 and GFFONJ_00658 and GFFONJ_00660) or (GFFONJ_00583 and GFFONJ_00657 and GFFONJ_00658 and GFFONJ_00660 and GFFONJ_02579) or (GFFONJ_00656 and GFFONJ_00657 and GFFONJ_00658 and GFFONJ_00660 and GFFONJ_02424) | -
L-proline transport via ABC system (periplasm) | ATP [cytosol] + H2O [cytosol] + L-Proline [periplasm] → ADP [cytosol] + H+ [cytosol] + Phosphate [cytosol] + L-Proline [cytosol] | several | - | (GFFONJ_01416 and GFFONJ_01417 and GFFONJ_01418) or (GFFONJ_03885 and GFFONJ_03886 and GFFONJ_03887 and GFFONJ_03888) or (GFFONJ_01408 and GFFONJ_01409 and GFFONJ_01410 and GFFONJ_01411 and GFFONJ_01413) | -
Putrescine transport via ABC system (periplasm) | ATP [cytosol] + H2O [cytosol] + Putrescine [periplasm] → ADP [cytosol] + H+ [cytosol] + Phosphate [cytosol] + Putrescine [cytosol] | several | 3.6.3.31 | GFFONJ_01380 or GFFONJ_03932 or GFFONJ_03935 or (GFFONJ_01380 and GFFONJ_01381) or (GFFONJ_01380 and GFFONJ_04062) or (GFFONJ_02676 and GFFONJ_03932) or (GFFONJ_03932 and GFFONJ_04064) or (GFFONJ_01378 and GFFONJ_01379 and GFFONJ_01380 and GFFONJ_01381) | -
Pyruvate transport via sodium symport | Sodium [periplasm] + Pyruvate [periplasm] → Sodium [cytosol] + Pyruvate [cytosol] | several | - | - | -
P methyltoluene passive diffusion | P-methyltoluene [periplasm] → P-methyltoluene [cytosol] | several | - | - | -
R 3 Hydroxy acid transport diffusion C101   periplasm | 3 Hydroxy 4Z decenic acid [periplasm] ⇌ 3 Hydroxy 4Z decenic acid [cytosol] | several | - | - | -
R 3 Hydroxy acid transport diffusion C140   periplasm | 3 Hydroxytetradecanoic acid [periplasm] ⇌ 3 Hydroxytetradecanoic acid [cytosol] | several | - | - | -
D-ribose transport via ABC system (periplasm) | ATP [cytosol] + H2O [cytosol] + D-Ribose [periplasm] → ADP [cytosol] + H+ [cytosol] + Phosphate [cytosol] + D-Ribose [cytosol] | several | 3.6.3.17 | GFFONJ_04210 or (GFFONJ_00603 and GFFONJ_02716) or (GFFONJ_00644 and GFFONJ_04078) or (GFFONJ_00835 and GFFONJ_00836) or (GFFONJ_00136 and GFFONJ_00137 and GFFONJ_00643) or (GFFONJ_00161 and GFFONJ_00644 and GFFONJ_00645) or (GFFONJ_00834 and GFFONJ_00835 and GFFONJ_00837) or (GFFONJ_00835 and GFFONJ_00836 and GFFONJ_00837) or (GFFONJ_00834 and GFFONJ_00835 and GFFONJ_00836 and GFFONJ_00837) | -
Salmochelin S4 transport via ABC system periplasm | ATP [cytosol] + H2O [cytosol] + Salmochelin-S4 [cytosol] → ADP [cytosol] + H+ [cytosol] + Phosphate [cytosol] + Salmochelin-S4 [periplasm] | several | - | GFFONJ_02316 | -
Salmochelin SX facilitated transport periplasm | Salmochelin-SX [periplasm] ⇌ Salmochelin-SX [cytosol] | several | - | - | -
L-serine export via facilitated transport | L-Serine [cytosol] → L-Serine [periplasm] | several | - | GFFONJ_03457 | -
Shikimate transport in via proton symport (periplasm) | H+ [periplasm] + Shikimate [periplasm] → H+ [cytosol] + Shikimate [cytosol] | several | - | GFFONJ_03598 | -
Sulfite transport via ABC system (periplasm) | ATP [cytosol] + H2O [cytosol] + Sulfite [periplasm] → ADP [cytosol] + H+ [cytosol] + Phosphate [cytosol] + Sulfite [cytosol] | several | - | (GFFONJ_02550 and GFFONJ_02554 and GFFONJ_02555 and GFFONJ_02556) or (GFFONJ_02554 and GFFONJ_02555 and GFFONJ_02556 and GFFONJ_03664) | -
Sulfate transport via sodium symport | Sodium [periplasm] + Sulfate [periplasm] → Sodium [cytosol] + Sulfate [cytosol] | several | - | GFFONJ_03799 | -
Spermidine transport via ABC system (periplasm) | ATP [cytosol] + H2O [cytosol] + Spermidine [periplasm] → ADP [cytosol] + H+ [cytosol] + Phosphate [cytosol] + Spermidine [cytosol] | several | 3.6.3.31 | GFFONJ_03932 or GFFONJ_03935 or (GFFONJ_02676 and GFFONJ_03932) or (GFFONJ_03932 and GFFONJ_04064) | -
Sucrose transport via PEP:Pyr  (periplasm) | Phosphoenolpyruvate [cytosol] + Sucrose [periplasm] → Pyruvate [cytosol] + Sucrose 6-phosphate [cytosol] | several | - | GFFONJ_01519 | -
Sulfoacetate transport via ABC system (periplasm) | ATP [cytosol] + H2O [cytosol] + Sulfoacetate [periplasm] → ADP [cytosol] + H+ [cytosol] + Phosphate [cytosol] + Sulfoacetate [cytosol] | several | - | GFFONJ_01786 or GFFONJ_02561 or (GFFONJ_00855 and GFFONJ_01786) or (GFFONJ_01785 and GFFONJ_01787) or (GFFONJ_01787 and GFFONJ_02561) or (GFFONJ_01786 and GFFONJ_01787 and GFFONJ_02561) | -
T4HCINNM transport via diffusion  periplasm | Trans 4 Hydroxycinnamate [periplasm] ⇌ Trans 4 Hydroxycinnamate [cytosol] | several | - | - | -
Taurine transport via ABC system (periplasm) | ATP [cytosol] + H2O [cytosol] + Taurine [periplasm] → ADP [cytosol] + H+ [cytosol] + Phosphate [cytosol] + Taurine [cytosol] | several | 3.6.3.36 | GFFONJ_00855 or (GFFONJ_00855 and GFFONJ_01786) or (GFFONJ_01785 and GFFONJ_01787) or (GFFONJ_01786 and GFFONJ_01787 and GFFONJ_02561) | -
Thiocyanate transport via diffusion  periplasm to periplasm | Thiocyanate [periplasm] ⇌ Thiocyanate [cytosol] | several | - | none (spontaneous) | -
Thiamine transport via ABC system (periplasm) | ATP [cytosol] + H2O [cytosol] + Thiamin [periplasm] → ADP [cytosol] + H+ [cytosol] + Phosphate [cytosol] + Thiamin [cytosol] | several | - | GFFONJ_01807 and GFFONJ_01808 and GFFONJ_01809 | -
Trinitrotoluene transport via diffusion  periplasm to cytosol  irreversible | 2 4 6 Trinitrotoluene [periplasm] → 2 4 6 Trinitrotoluene [cytosol] | several | - | - | -
Toluene transport via diffusion | Toluene [periplasm] → Toluene [cytosol] | several | - | - | -
Trehalose transport via PEP:Pyr PTS (periplasm) | Phosphoenolpyruvate [cytosol] + Trehalose [periplasm] → Pyruvate [cytosol] + Alpha,alpha'-Trehalose 6-phosphate [cytosol] | several | 2.7.1.69 | GFFONJ_01519 | -
Tetracycline transport | H+ [periplasm] + Tetracycline [periplasm] → H+ [cytosol] + Tetracycline [cytosol] | several | - | - | -
Urea transport via facilitate diffusion (periplasm) | Urea [periplasm] ⇌ Urea [cytosol] | several | - | - | -
L-xylulose transport in via proton symport (periplasm) | H+ [periplasm] + L-Xylulose [periplasm] → H+ [cytosol] + L-Xylulose [cytosol] | several | - | GFFONJ_04178 and GFFONJ_04179 and GFFONJ_04180 | -
D-xylose transport via ABC system (periplasm) | ATP [cytosol] + H2O [cytosol] + D-Xylose [periplasm] → ADP [cytosol] + H+ [cytosol] + Phosphate [cytosol] + D-Xylose [cytosol] | several | - | GFFONJ_02666 and GFFONJ_02667 and GFFONJ_03272 | -
Zinc transport out via antiport (periplasm) | H+ [periplasm] + Potassium [periplasm] + Zinc [cytosol] → H+ [cytosol] + Potassium [cytosol] + Zinc [periplasm] | several | - | GFFONJ_00287 or (GFFONJ_02383 and GFFONJ_02384) or (GFFONJ_00287 and GFFONJ_02383 and GFFONJ_02384) | -
Autoinducer-2 ABC transporter | ATP [cytosol] + H2O [cytosol] + (2R,4S)-2-methyl-2,3,3,4-tetrahydroxytetrahydrofuran [periplasm] → ADP [cytosol] + H+ [cytosol] + (2R,4S)-2-methyl-2,3,3,4-tetrahydroxytetrahydrofuran [cytosol] + Phosphate [cytosol] | several | - | GFFONJ_00134 and GFFONJ_00138 and GFFONJ_02162 | -
Quorum signal AI-2 exporter | (2R,4S)-2-methyl-2,3,3,4-tetrahydroxytetrahydrofuran [cytosol] → (2R,4S)-2-methyl-2,3,3,4-tetrahydroxytetrahydrofuran [periplasm] | several | - | GFFONJ_03847 | -
L-arabinose transport via ABC system (periplasm) | L-Arabinose [periplasm] + ATP [cytosol] + H2O [cytosol] → ADP [cytosol] + L-Arabinose [cytosol] + H+ [cytosol] + Phosphate [cytosol] | several | 3.6.3.17 | GFFONJ_04078 | -
L-arabinose transport via proton antiport (periplasm) | L-Arabinose [cytosol] + H+ [periplasm] → L-Arabinose [periplasm] + H+ [cytosol] | several | - | GFFONJ_02137 or GFFONJ_02879 | -
Arginine/ornithine antiporter (periplasm) | L-Arginine [periplasm] + Ornithine [cytosol] ⇌ L-Arginine [cytosol] + Ornithine [periplasm] | several | - | GFFONJ_01764 | -
L-arginine transport out via proton antiport (cytoplasm to periplasm) | L-Arginine [cytosol] + H+ [periplasm] → L-Arginine [periplasm] + H+ [cytosol] | several | - | GFFONJ_01900 | -
L-arginine transport via ABC system (periplasm) | L-Arginine [periplasm] + ATP [cytosol] + H2O [cytosol] → ADP [cytosol] + L-Arginine [cytosol] + H+ [cytosol] + Phosphate [cytosol] | several | 3.6.3.21 | GFFONJ_00573 or GFFONJ_00931 or GFFONJ_02643 or GFFONJ_02644 or GFFONJ_02645 or (GFFONJ_00573 and GFFONJ_02645) or (GFFONJ_02643 and GFFONJ_02645) or (GFFONJ_02643 and GFFONJ_02645 and GFFONJ_02646) or (GFFONJ_02643 and GFFONJ_02644 and GFFONJ_02645 and GFFONJ_02646) or (GFFONJ_03885 and GFFONJ_03886 and GFFONJ_03887 and GFFONJ_03888) | -
Ornithine transport via ABC system (periplasm) | ATP [cytosol] + H2O [cytosol] + Ornithine [periplasm] → ADP [cytosol] + H+ [cytosol] + Ornithine [cytosol] + Phosphate [cytosol] | several | 3.6.3.21 | GFFONJ_02643 or GFFONJ_02644 or (GFFONJ_02643 and GFFONJ_02645) or (GFFONJ_02643 and GFFONJ_02645 and GFFONJ_02646) or (GFFONJ_02644 and GFFONJ_02645 and GFFONJ_02646) or (GFFONJ_02643 and GFFONJ_02644 and GFFONJ_02645 and GFFONJ_02646) | -
Arsenate reversible transport via symport (periplasm) | Arsenate [periplasm] + H+ [periplasm] → Arsenate [cytosol] + H+ [cytosol] | several | - | - | -
Arsenate transporter via sodium antiport (periplasm) | Arsenate [cytosol] + Sodium [periplasm] → Arsenate [periplasm] + Sodium [cytosol] | several | - | GFFONJ_01896 | -
Choline transport via proton antiport (periplasm) | Choline [cytosol] + H+ [periplasm] → Choline [periplasm] + H+ [cytosol] | several | - | GFFONJ_02732 | -
Choline  sodium cotransport | Choline [periplasm] + Sodium [periplasm] → Choline [cytosol] + Sodium [cytosol] | several | - | GFFONJ_03753 | -
D-carnitine transport via ABC system (periplasm) | ATP [cytosol] + D-Carnitine [periplasm] + H2O [cytosol] → ADP [cytosol] + D-Carnitine [cytosol] + H+ [cytosol] + Phosphate [cytosol] | several | - | GFFONJ_01416 and GFFONJ_01417 and GFFONJ_01418 | -
L-carnitine/D-carnitine antiporter (periplasm) | D-Carnitine [cytosol] + L-Carnitine [periplasm] → D-Carnitine [periplasm] + L-Carnitine [cytosol] | several | - | - | -
Chromate transport via ABC system (periplasm) | ATP [cytosol] + Chromate [periplasm] + H2O [cytosol] → ADP [cytosol] + Chromate [cytosol] + H+ [cytosol] + Phosphate [cytosol] | several | - | (GFFONJ_02550 and GFFONJ_02554 and GFFONJ_02555 and GFFONJ_02556) or (GFFONJ_02554 and GFFONJ_02555 and GFFONJ_02556 and GFFONJ_03664) | -
Chromate transport out via proton antiport (cytoplasm to periplasm) | Chromate [cytosol] + H+ [periplasm] → Chromate [periplasm] + H+ [cytosol] | several | - | GFFONJ_00101 | -
L-cysteine export via ABC system (cytoplasm to periplasm) | ATP [cytosol] + L-Cysteine [cytosol] + H2O [cytosol] → ADP [cytosol] + L-Cysteine [periplasm] + H+ [cytosol] + Phosphate [cytosol] | several | 3.6.3.21 | GFFONJ_00150 and GFFONJ_00151 | -
L-cysteine uptake via ABC system (periplasm) | ATP [cytosol] + L-Cysteine [periplasm] + H2O [cytosol] → ADP [cytosol] + L-Cysteine [cytosol] + H+ [cytosol] + Phosphate [cytosol] | several | 3.6.3.21 | GFFONJ_00649 | -
L-cysteine export via facilitated transport | L-Cysteine [cytosol] → L-Cysteine [periplasm] | several | - | GFFONJ_01203 or GFFONJ_01804 or GFFONJ_02764 or GFFONJ_03457 | -
D-arabinose transport via ABC system (periplasm) | D Arabinose [periplasm] + ATP [cytosol] + H2O [cytosol] → ADP [cytosol] + D Arabinose [cytosol] + H+ [cytosol] + Phosphate [cytosol] | several | - | GFFONJ_04078 | -
D-arabinose transport via proton antiport (periplasm) | D Arabinose [cytosol] + H+ [periplasm] → D Arabinose [periplasm] + H+ [cytosol] | several | - | GFFONJ_02879 | -
Iron (II) transport via ABC system (GTP) (periplasm) | Fe2+ [periplasm] + GTP [cytosol] + H2O [cytosol] → Fe2+ [cytosol] + GDP [cytosol] + H+ [cytosol] + Phosphate [cytosol] | several | - | GFFONJ_04135 | -
Iron(II) transport out via antiport (periplasm) | Fe2+ [cytosol] + H+ [periplasm] + Potassium [periplasm] → Fe2+ [periplasm] + H+ [cytosol] + Potassium [cytosol] | several | - | GFFONJ_00287 or (GFFONJ_02383 and GFFONJ_02384) or (GFFONJ_00287 and GFFONJ_02383 and GFFONJ_02384) | -
Glycine betaine transport via ABC system (periplasm) | ATP [cytosol] + Glycine betaine [periplasm] + H2O [cytosol] → ADP [cytosol] + Glycine betaine [cytosol] + H+ [cytosol] + Phosphate [cytosol] | several | - | GFFONJ_01416 and GFFONJ_01417 and GFFONJ_01418 | -
Glycine betaine transport via proton antiport (periplasm) | Glycine betaine [cytosol] + H+ [periplasm] → Glycine betaine [periplasm] + H+ [cytosol] | several | - | GFFONJ_02732 | -
Betaine transport  sodium symport | Glycine betaine [periplasm] + Sodium [periplasm] → Glycine betaine [cytosol] + Sodium [cytosol] | several | - | GFFONJ_03753 | -
Glutathione export via ABC system (cytoplasm to periplasm) | ATP [cytosol] + Reduced glutathione [cytosol] + H2O [cytosol] → ADP [cytosol] + Reduced glutathione [periplasm] + H+ [cytosol] + Phosphate [cytosol] | several | - | GFFONJ_00150 and GFFONJ_00151 | -
Reduced glutathione via ABC system (periplasm) | ATP [cytosol] + Reduced glutathione [periplasm] + H2O [cytosol] → ADP [cytosol] + Reduced glutathione [cytosol] + H+ [cytosol] + Phosphate [cytosol] | several | - | (GFFONJ_00326 and GFFONJ_00587 and GFFONJ_02054 and GFFONJ_02421) or (GFFONJ_00326 and GFFONJ_01737 and GFFONJ_02054 and GFFONJ_02421) | -
L-lysine transport via ABC system (periplasm) | ATP [cytosol] + H2O [cytosol] + L-Lysine [periplasm] → ADP [cytosol] + H+ [cytosol] + L-Lysine [cytosol] + Phosphate [cytosol] | several | 3.6.3.21 | GFFONJ_00931 or GFFONJ_02643 or GFFONJ_02644 or GFFONJ_02645 or (GFFONJ_02643 and GFFONJ_02645) or (GFFONJ_02643 and GFFONJ_02645 and GFFONJ_02646) or (GFFONJ_02644 and GFFONJ_02645 and GFFONJ_02646) or (GFFONJ_02643 and GFFONJ_02644 and GFFONJ_02645 and GFFONJ_02646) | -
L-lysine transport out via proton antiport (cytoplasm to periplasm) | H+ [periplasm] + L-Lysine [cytosol] → H+ [cytosol] + L-Lysine [periplasm] | several | - | GFFONJ_01829 or GFFONJ_01900 | -
Protoheme transport via ABC system  periplasm to cytosol | ATP [cytosol] + H2O [cytosol] + Protoheme [periplasm] → ADP [cytosol] + H+ [cytosol] + Protoheme [cytosol] + Phosphate [cytosol] | several | - | GFFONJ_00841 and GFFONJ_00842 and GFFONJ_00843 | -
Protoheme transport via ABC system (periplasm) | ATP [cytosol] + H2O [cytosol] + Protoheme [cytosol] → ADP [cytosol] + H+ [cytosol] + Protoheme [periplasm] + Phosphate [cytosol] | several | 3.6.3.41 | (GFFONJ_00062 and GFFONJ_01311) or (GFFONJ_01311 and GFFONJ_01312) or (GFFONJ_01311 and GFFONJ_01312 and GFFONJ_01313) | -
L-phenylalanine reversible transport via proton symport (periplasm) | H+ [periplasm] + L-Phenylalanine [periplasm] → H+ [cytosol] + L-Phenylalanine [cytosol] | several | - | GFFONJ_00921 or GFFONJ_03663 | -
L-phenylalanine transport out (periplasm) | L-Phenylalanine [cytosol] → L-Phenylalanine [periplasm] | several | - | GFFONJ_03663 | -
L-threonine transport via ABC system (periplasm) | ATP [cytosol] + H2O [cytosol] + L-Threonine [periplasm] → ADP [cytosol] + H+ [cytosol] + Phosphate [cytosol] + L-Threonine [cytosol] | several | - | (GFFONJ_00616 and GFFONJ_03368) or (GFFONJ_03367 and GFFONJ_03368) or (GFFONJ_00617 and GFFONJ_03367 and GFFONJ_03370) or (GFFONJ_03367 and GFFONJ_03368 and GFFONJ_03370) | -
L-threonine efflux transport via proton antiport (periplasm) | H+ [periplasm] + L-Threonine [cytosol] → H+ [cytosol] + L-Threonine [periplasm] | several | - | GFFONJ_01369 or GFFONJ_02628 | -
L-tryptophan reversible transport via proton symport (periplasm) | H+ [periplasm] + L-Tryptophan [periplasm] → H+ [cytosol] + L-Tryptophan [cytosol] | several | - | GFFONJ_00921 or GFFONJ_03663 | -
L-tryptophan transport out (periplasm) | L-Tryptophan [cytosol] → L-Tryptophan [periplasm] | several | - | GFFONJ_03663 | -
L-tyrosine reversible transport via proton symport (periplasm) | H+ [periplasm] + L-Tyrosine [periplasm] → H+ [cytosol] + L-Tyrosine [cytosol] | several | - | GFFONJ_00921 or GFFONJ_03663 | -
L-tyrosine transport out (periplasm) | L-Tyrosine [cytosol] → L-Tyrosine [periplasm] | several | - | GFFONJ_03663 | -
L-valine transport via ABC system (periplasm) | ATP [cytosol] + H2O [cytosol] + L-Valine [periplasm] → ADP [cytosol] + H+ [cytosol] + Phosphate [cytosol] + L-Valine [cytosol] | several | - | (GFFONJ_00616 and GFFONJ_03368) or (GFFONJ_03367 and GFFONJ_03368) or (GFFONJ_00617 and GFFONJ_03367 and GFFONJ_03370) or (GFFONJ_03367 and GFFONJ_03368 and GFFONJ_03369) or (GFFONJ_03367 and GFFONJ_03368 and GFFONJ_03370) or (GFFONJ_03367 and GFFONJ_03370 and GFFONJ_03371) or (GFFONJ_03885 and GFFONJ_03886 and GFFONJ_03887 and GFFONJ_03888) | -
L-valine transport out via proton antiport (periplasm) | H+ [periplasm] + L-Valine [cytosol] → H+ [cytosol] + L-Valine [periplasm] | several | - | GFFONJ_02875 | -
L-valine reversible transport via proton symport (periplasm) | H+ [periplasm] + L-Valine [periplasm] → H+ [cytosol] + L-Valine [cytosol] | several | - | GFFONJ_02875 | -

Subsystem: Transport, Inner Membrane